One subsystem of filtered-Reactions.tbl (DriesClose/Validation-PaRMMoSaHN), a genome-scale metabolic model of an organism or community that the file does not name: 6 reactions and 7 genes.

1. D-glucose-6-phosphate aldose-ketose-isomerase, EC 5.3.1.9
   D-glucose-6-phosphate <=> D-fructose-6-phosphate  (cytosol)
   Genes: BPNJPA_03435

2. beta-D-Glucose 6-phosphate ketol-isomerase, EC 5.3.1.9
   beta-D-Glucose 6-phosphate <=> D-fructose-6-phosphate  (cytosol)
   Genes: BPNJPA_03435

3. sucrose glucohydrolase, EC 3.2.1.26, 3.2.1.48
   H2O + Sucrose => D-Glucose + D-Fructose  (cytosol)
   Genes: BPNJPA_01005 or BPNJPA_02925 or BPNJPA_03020 or BPNJPA_04105 or BPNJPA_11540 or BPNJPA_13030

4. alpha-D-Glucose 6-phosphate ketol-isomerase, EC 5.3.1.9
   D-glucose-6-phosphate <=> beta-D-Glucose 6-phosphate  (cytosol)
   Genes: BPNJPA_03435

5. sucrose alpha-glucohydrolase, EC 3.2.1.26, 3.2.1.48
   H2O + Sucrose => ALPHA-D-GLUCOSE + FRUCTOSE  (cytosol)
   Genes: BPNJPA_03020 or BPNJPA_04105 or BPNJPA_11540 or BPNJPA_13030

6. alpha-D-Glucose 6-phosphate ketol-isomerase, EC 5.3.1.9
   6-O-phosphonato-alpha-D-glucopyranose <=> 6-O-phosphonato-beta-D-fructofuranose  (cytosol)
   Genes: BPNJPA_03435

Genes: BPNJPA_03435, BPNJPA_01005, BPNJPA_02925, BPNJPA_03020, BPNJPA_04105, BPNJPA_11540, BPNJPA_13030

Subsystem: sucrose degradation III (sucrose invertase)